AGORA 1.03 Fusobacterium russii ATCC 25533, a genome-scale metabolic model of Fusobacterium russii ATCC 25533: subsystems with one or two reactions

- 4-hydroxybenzoate + H+ ⇌ CO2 + Phenol in the cytosol. 4 hydroxybenzoate carboxy lyase phenol forming, encoded by g.31680.CDS.140.
Subsystem: Aminobenzoate degradation

- 4-Aminobutanal + H2O + NAD+ → 4-Aminobutanoate + 2 H+ + NADH in the cytosol. Aminobutyraldehyde Dehydrogenase (EC 1.2.1.-, 1.2.1.19, 1.2.1.3), encoded by g.31680.CDS.737.
- L-aspartate(1-) + H+ → beta-alanine + CO2 in the cytosol. Aspartate 1-Decarboxylase (EC 4.1.1.11, 4.1.1.15), encoded by g.31680.CDS.1176.
Subsystem: beta-Alanine metabolism

- L-cysteinylglycine + H2O → L-cysteine + Glycine in the cytosol. Alanyl Aminopeptidase (Cys-Gly) (EC 3.4.11.1, 3.4.11.2, 3.4.11.23), encoded by g.31680.CDS.274 or g.31680.CDS.1018 or (g.31680.CDS.188 or g.31680.CDS.1246).
- L-cysteinylglycine + L-glutamate(1-) → Reduced glutathione + H2O in the cytosol. Gamma-glutamyltransferase, encoded by unknown gene.
Subsystem: Glutathione metabolism

- ATP + L-fucose → ADP + L-Fucose 1-phosphate + H+ in the cytosol. Fucokinase (EC 2.7.1.52), encoded by g.31680.CDS.118.
- D-glucose ⇌ D-Fructose in the cytosol. xylose isomerase (EC 5.3.1.5), encoded by g.31680.CDS.844.
Subsystem: Fructose and mannose metabolism

- Formamide + H2O → Formate + Ammonium in the cytosol. formamidase (EC 3.5.1.49), no gene assigned.
- L-tartrate → H2O + Oxaloacetate in the cytosol. L(+)-tartrate dehydratase (EC 4.2.1.32), encoded by g.31680.CDS.627 or g.31680.CDS.24.
Subsystem: Glyoxylate and dicarboxylate metabolism

- dTTP + D-Glucose 1-phosphate + H+ → dTDP-glucose(2-) + Diphosphate in the cytosol. Glucose-1-Phosphate Thymidylyltransferase (EC 2.7.7.24), encoded by g.31680.CDS.852.
- dTDP-glucose(2-) → dTDP-4-dehydro-6-deoxy-alpha-D-glucose(2-) + H2O in the cytosol. DTDPglucose 4, 6-Dehydratase (EC 4.2.1.46), encoded by g.31680.CDS.125 or g.31680.CDS.308.
Subsystem: Nucleotide sugar metabolism

- D-Galactarate → 5-Dehydro-4-deoxy-D-glucarate + H2O in the cytosol. galactarate dehydratase (EC 4.2.1.42), encoded by g.31680.CDS.308 or g.31680.CDS.125.
Subsystem: Ascorbate and aldarate metabolism

- L-Glutamyl-tRNA(Glu) + H+ + NADPH → L-Glutamate 1-semialdehyde + NADP+ + tRNA (Glu) in the cytosol. glutamyl-tRNA reductase (EC 1.2.1.70), encoded by g.31680.CDS.371.
- ATP + L-glutamate(1-) + tRNA (Glu) → AMP + L-Glutamyl-tRNA(Glu) + Diphosphate in the cytosol. Glutamyl-tRNA synthetase (EC 6.1.1, 6.1.1.17, 6.1.1.24), encoded by g.31680.CDS.1567.
Subsystem: tRNA Charging

- GTP + H2O → 7,8-dihydroneopterin 3-triphosphate(4-) + Formate + H+ in the cytosol. GTP Cyclohydrolase I (EC 3.5.4.16), encoded by 1278306.3.peg.1282.
Subsystem: Tetrahydrobiopterin metabolism

- CO2 + H2O ⇌ H+ + Bicarbonate in the cytosol. Carboxylic Acid Dissociation, no gene assigned.
- H2O + triphosphate(5-) → H+ + phosphate + Diphosphate in the cytosol. Inorganic Triphosphatase (EC 3.6.1.25), no gene assigned.
Subsystem: Miscellaneous

- L-cysteate(1-) + H+ → CO2 + Taurine in the cytosol. 3-Sulfoalanine Carboxy-Lyase (EC 4.1.1.15, 4.1.1.29), encoded by g.31680.CDS.1176.
Subsystem: Taurine and hypotaurine metabolism

- 2-Methylnaphthalene + Fumarate → Naphthyl-2-methyl-succinic acid in the cytosol. Spore photoproduct lyase (EC 4.1.99.-), encoded by g.31680.CDS.1582.
Subsystem: Naphthalene degradation

- H+ + Oxaloacetate → CO2 + pyruvate in the cytosol. Oxaloacetate Decarboxylase (EC 1.1.1.38, 1.1.1.40, 4.1.1.3), encoded by g.31680.CDS.974.
Subsystem: Unassigned

- H2O + Diphosphate → H+ + 2 phosphate in the cytosol. Inorganic Diphosphatase (EC 3.6.1.1), encoded by g.31680.CDS.520 or g.31680.CDS.1011.
Subsystem: Oxidative phosphorylation

- Isochorismate → pyruvate + Salicylic acid, o-Hydroxybenzoic acid in the cytosol. Isochorismate pyruvate-lyase (salicylate-forming), encoded by g.31680.CDS.1582.
Subsystem: Biosynthesis of siderophore group nonribosomal peptides

- Hydrogen peroxide + Reduced thioredoxin → 2 H2O + Oxidized thioredoxin in the cytosol. hydrogen peroxide reductase (thioredoxin) (EC 1.11.1.15, 1.11.1.16), encoded by g.31680.CDS.456.
Subsystem: ROS detoxification

- H2O + Peptide-L-methionine + Oxidized thioredoxin ⇌ Peptide-L-methionine (R)-S-oxide + Reduced thioredoxin in the cytosol. Peptide-methionine thioredoxin-disulfide S-oxidoreductase, encoded by g.31680.CDS.309 or g.31680.CDS.337.
Subsystem: Others

- H+ + NADPH + Oxidized thioredoxin ⇌ NADP+ + Reduced thioredoxin in the cytosol. Thioredoxin reductase (EC 1.8.1.9), encoded by g.31680.CDS.1514.
- 2 Reduced glutathione + thiosulfate(2-) ⇌ Oxidized glutathione + Hydrogen sulfide + Sulfite in the cytosol. Thiosulfate thiol sulfurtransferase, encoded by g.31680.CDS.593.
Subsystem: Sulfur metabolism

- 2-Oxoglutarate + L-tyrosine ⇌ 3-(4-hydroxyphenyl)pyruvate + L-glutamate(1-) in the cytosol. Tyrosine Transaminase (EC 2.6.1.1, 2.6.1.5, 2.6.1.57), encoded by (g.31680.CDS.498 or g.31680.CDS.1287 or g.31680.CDS.79 or g.31680.CDS.487) or g.31680.CDS.487.
Subsystem: Tyrosine metabolism